Nitrogen metabolism in Escherichia coli PA23
Subsystem of AGORA2 Escherichia coli PA23, a genome-scale metabolic model of Escherichia coli PA23, version 2.01. It holds 6 reactions and 3 genes.

reaction | equation | compartment | EC | gene rule | PMID
carbamate hydro-lyase | Cyanate + H2O → Carbamate | cytosol | 4.2.1.104 | BD06_RS23990 | -
carbamate hydro-lyase | Carbamate + 2 H+ ⇌ CO2 + Ammonium | cytosol | 4.2.1.104 | BD06_RS23990 | -
Cyanate C-N-lyase | Cyanate + H+ + Bicarbonate ⇌ Carbamate + CO2 | cytosol | - | BD06_RS23990 | -
nitric oxide dioxygenase | NADH + 2 Nitric oxide + 2 O2 → H+ + NAD+ + 2 Nitrate | cytosol | 1.14.12.17 | 1005498.3.3317_88.peg | -
nitric oxide dioxygenase | NADPH + 2 Nitric oxide + 2 O2 → H+ + NADP+ + 2 Nitrate | cytosol | 1.14.12.17 | 1005498.3.3317_88.peg | -
Ureidoglycolate hydrolase | H2O + 2 H+ + (-)-Ureidoglycolate → CO2 + glyoxylate + 2 Ammonium | cytosol | 3.5.3.19 | BD06_RS23130 | -

Genes: BD06_RS23990, 1005498.3.3317_88.peg, BD06_RS23130